AGORA2 Staphylococcus epidermidis NIHLM040: Galactose metabolism
Organism: Staphylococcus epidermidis NIHLM040
6 reactions and 11 genes.

1. 6-phospho-beta-galactosidase, EC 3.2.1.85
   H2O + Lactose 6-phosphate <=> 6-Phospho-D-galactose + beta D-glucose  (cytosol)
   Genes: WP_002498579.1 or HMPREF9986_RS03365

2. galactose-6-phosphate isomerase, EC 5.3.1.26
   6-Phospho-D-galactose <=> D-Tagatose 6-phosphate  (cytosol)
   Genes: HMPREF9986_RS03395 or HMPREF9986_RS03390

3. 2-dehydro-3-deoxy-6-phosphogalactonate aldolase, EC 4.1.2.21
   2-Dehydro-3-deoxy-D-galactonate 6-phosphate <=> Glyceraldehyde 3-phosphate + Pyruvate  (cytosol)
   Genes: EQW00_RS00720 or HMPREF9986_RS00975 or WP_002477713.1

4. Tagatose-bisphosphate aldolase, EC 4.1.2.40
   D-Tagatose 1,6-biphosphate <=> Dihydroxyacetone phosphate + Glyceraldehyde 3-phosphate  (cytosol)
   Genes: HMPREF9986_RS03380

5. UTP-Glucose-1-Phosphate Uridylyltransferase, EC 2.7.7.9
   D-Glucose 1-phosphate + H+ + UTP <=> Diphosphate + UDPglucose  (cytosol)
   Genes: WP_002498473.1 or HMPREF9986_RS04365

6. UDPglucose 4-Epimerase, EC 5.1.3.2
   UDPglucose <=> UDP-D-galactose(2-)  (cytosol)
   Genes: WP_002498062.1

Genes: WP_002498579.1, HMPREF9986_RS03365, EQW00_RS00720, HMPREF9986_RS00975, WP_002477713.1, HMPREF9986_RS03395, HMPREF9986_RS03390, WP_002498473.1, HMPREF9986_RS04365, HMPREF9986_RS03380, WP_002498062.1